E. coli iJR904 (bioasp/meneco-pp): Alternate Carbon Metabolism
Organism: an organism or community that the file does not name
98 reactions.
The model file names no subsystems; reactions are grouped by the subsystem or pathway that their identifiers have in BiGG, VMH, KEGG or MetaCyc, so a group may be only a fragment of its pathway.

1. S-Propane-1,2-diol facilitated transport
   (S)-Propane-1,2-diol [extraorganism] <=> (S)-Propane-1,2-diol [cytosol]

2. 2-dehydro-D-gluconate reductase (NADH)
   2-Dehydro-D-gluconate + H+ + NADH => D-Gluconate + NAD+  (cytosol)

3. Gluconokinase, EC 2.7.1.12
   ATP C10H12N5O13P3 + D-Gluconate => ADP C10H12N5O10P2 + H+ + 6-Phospho-D-gluconate  (cytosol)

4. 2-dehydro-D-gluconate reductase (NADPH), EC 1.1.1.215
   2-Dehydro-D-gluconate + H+ + NADPH => NADP+ + D-Gluconate  (cytosol)

5. 3-hydroxycinnamate hydroxylase, EC 1.14.13.127
   3-hydroxycinnamic acid + H+ + NADH + O2 => 2,3-dihydroxicinnamic acid + H2O + NAD+  (cytosol)

6. 2,3-dihydroxycinnamate 1,2-dioxygenase, EC 1.13.11.16
   2,3-dihydroxicinnamic acid + O2 => 2-hydroxy-6-ketononatrienedioate  (cytosol)

7. 2-hydroxy-6-ketononotrienedioate hydrolase, EC 3.7.1.14
   H2O + 2-hydroxy-6-ketononatrienedioate => 2 H+ + 2-Oxopent-4-enoate + Fumarate  (cytosol)

8. Arabinose-5-phosphate isomerase, EC 5.3.1.13
   ru5p-D <=> D-Arabinose 5-phosphate  (cytosol)

9. Arbutin 6-phosphate glucohydrolase, EC 3.2.1.86
   Arbutin 6-phosphate + H2O => D-Glucose 6-phosphate + Hydroquinone  (cytosol)

10. Phosphoglucomutase, EC 5.4.2.2, 5.4.2.5, 5.4.2.8
   D-Glucose 1-phosphate <=> D-Glucose 6-phosphate  (cytosol)

11. Acetyl-CoA:acetoacetyl-CoA transferase, EC 2.8.3.8, 2.8.3.9
   Acetoacetate + Acetyl-CoA => Acetate + Acetoacetyl-CoA  (cytosol)

12. N-Acetylneuraminate lyase, EC 4.1.3.3
   N-Acetylneuraminate => Pyruvate + N-Acetyl-D-mannosamine  (cytosol)

13. N-acetyl-D-mannosamine kinase, EC 2.7.1.60
   N-Acetyl-D-mannosamine + ATP C10H12N5O13P3 => ADP C10H12N5O10P2 + H+ + N-Acetyl-D-mannosamine 6-phosphate  (cytosol)

14. 2-dehydro-3-deoxy-6-phosphogalactonate aldolase, EC 4.1.2.21, 4.1.2.55
   2-Dehydro-3-deoxy-D-galactonate 6-phosphate <=> Pyruvate + Glyceraldehyde 3-phosphate  (cytosol)

15. Tagatose-bisphosphate aldolase, EC 4.1.2.40
   tagdp-D <=> Glyceraldehyde 3-phosphate + Dihydroxyacetone phosphate  (cytosol)

16. L-fuculose 1-phosphate aldolase, EC 4.1.2.17
   L-Fuculose 1-phosphate <=> lald-L + Dihydroxyacetone phosphate  (cytosol)

17. Rhamnulose-1-phosphate aldolase, EC 4.1.2.19
   L-Rhamnulose 1-phosphate <=> lald-L + Dihydroxyacetone phosphate  (cytosol)

18. Lactaldehyde dehydrogenase, EC 1.2.1.22
   H2O + lald-L + NAD+ => 2 H+ + lac-L + NADH  (cytosol)

19. Methylisocitrate lyase, EC 4.1.3.30
   Methylisocitrate <=> Pyruvate + Succinate  (cytosol)

20. Propanoyl-CoA: succinate CoA-transferase, EC 2.8.3.1
   Propanoyl-CoA + Succinate => Succinyl-CoA + Propionate (n-C3:0)  (cytosol)

21. Propionate kinase, EC 2.7.2.15
   ADP C10H12N5O10P2 + Propanoyl phosphate <=> ATP C10H12N5O13P3 + Propionate (n-C3:0)  (cytosol)

22. Methylmalonyl-CoA mutase, EC 5.4.99.2
   Succinyl-CoA => (R)-Methylmalonyl-CoA  (cytosol)

23. N-acetylglucosamine-6-phosphate deacetylase, EC 3.5.1.25
   N-Acetyl-D-glucosamine 6-phosphate + H2O => Acetate + D-Glucosamine 6-phosphate  (cytosol)

24. Glucosamine-6-phosphate deaminase, EC 3.5.99.6
   D-Glucosamine 6-phosphate + H2O => Ammonium + D-Fructose 6-phosphate  (cytosol)

25. Mannose-6-phosphate isomerase, EC 5.3.1.8
   D-Mannose 6-phosphate <=> D-Fructose 6-phosphate  (cytosol)

26. Sorbitol-6-phosphate dehydrogenase, EC 1.1.1.140
   NAD+ + D-Sorbitol 6-phosphate <=> H+ + D-Fructose 6-phosphate + NADH  (cytosol)

27. Alcohol dehydrogenase (glycerol), EC 1.1.1.21, 1.1.1.72
   D-Glyceraldehyde + H+ + NADH <=> NAD+ + Glycerol  (cytosol)

28. Glycerol dehydrogenase, EC 1.1.1.6
   Glycerol + NAD+ => H+ + Dihydroxyacetone + NADH  (cytosol)

29. Glycerol kinase, EC 2.7.1.30
   ATP C10H12N5O13P3 + Glycerol => ADP C10H12N5O10P2 + H+ + Glycerol 3-phosphate  (cytosol)

30. L-arabinose isomerase, EC 5.3.1.4, 5.3.1.5
   arab-L <=> rbl-L  (cytosol)

31. L-ribulokinase (L-ribulose), EC 2.7.1.16
   ATP C10H12N5O13P3 + rbl-L => ADP C10H12N5O10P2 + H+ + ru5p-L  (cytosol)

32. L-ribulose-phosphate 4-epimerase, EC 5.1.3.4
   ru5p-L <=> xu5p-D  (cytosol)

33. Acetyl-CoA:butyrate-CoA transferase, EC 2.8.3.8
   Acetyl-CoA + Butyrate (n-C4:0) => Acetate + Butanoyl-CoA  (cytosol)

34. Fatty acid oxidation (Butanoyl-CoA )
   Butanoyl-CoA + FAD + H2O + NAD+ => H+ + FADH2 + Acetoacetyl-CoA + NADH  (cytosol)

35. Cinnamate dioxygenase, EC 1.14.12.19
   Trans-Cinnamate + H+ + NADH + O2 => NAD+ + Cis-3-(3-carboxyethenyl)-3,5-cyclohexadiene-1,2-diol  (cytosol)

36. 2,3-dihydroxycinnamate dehydrogenase, EC 1.3.1.87
   Cis-3-(3-carboxyethenyl)-3,5-cyclohexadiene-1,2-diol + NAD+ => H+ + 2,3-dihydroxicinnamic acid + NADH  (cytosol)

37. 2,3-dihydroxyphenylpropionate dehydrogenase, EC 1.3.1.87
   Cis-3-(3-carboxyethyl)-3,5-cyclohexadiene-1,2-diol + NAD+ => H+ + 3-(2,3-Dihydroxyphenyl)propanoate + NADH  (cytosol)

38. 2,3-dihydroxypheylpropionate 1,2-dioxygenase, EC 1.13.11.16
   3-(2,3-Dihydroxyphenyl)propanoate + O2 => 2-Hydroxy-6-oxonona-2,4-diene-1,9-dioate  (cytosol)

39. 2,5-diketo-D-gluconate reductase
   2,5-diketo-D-gluconate + H+ + NADPH => NADP+ + 2-Dehydro-L-gulonate  (cytosol)

40. 2-dehydro-L-gulonate reductase (NADH)
   2-Dehydro-L-gulonate + H+ + NADH => idon-L + NAD+  (cytosol)

41. L-idonate 5-dehydrogenase, EC 1.1.1.264, 1.1.1.366
   5-Dehydro-D-gluconate + H+ + NADH <=> idon-L + NAD+  (cytosol)

42. 2-dehydro-L-gulonate reductase (NADPH)
   2-Dehydro-L-gulonate + H+ + NADPH => NADP+ + idon-L  (cytosol)

43. 2,5-diketo-D-gluconate reductase (NADH)
   2,5-diketo-D-gluconate + H+ + NADH => 5-Dehydro-D-gluconate + NAD+  (cytosol)

44. 2,5-diketo-D-gluconate reductase (NADPH), EC 1.1.1, 1.1.1.215
   2,5-diketo-D-gluconate + H+ + NADPH => 5-Dehydro-D-gluconate + NADP+  (cytosol)

45. 2,3 dioxo-L-gulonate reductase, EC 1.1.1.130
   2,3-Dioxo-L-gulonate + H+ + NADH => 3-Dehydro-L-gulonate + NAD+  (cytosol)

46. L-fucose isomerase, EC 5.3.1.3
   fuc-L <=> fcl-L  (cytosol)

47. Beta-fructofuranosidase, EC 3.2.1.26
   H2O + Sucrose 6-phosphate => D-Glucose 6-phosphate + D-Fructose  (cytosol)

48. Fructose-1-phosphate kinase, EC 2.7.1.56
   ATP C10H12N5O13P3 + D-Fructose 1-phosphate => ADP C10H12N5O10P2 + H+ + D-Fructose 1,6-bisphosphate  (cytosol)

49. Galactarate dehydratase, EC 4.2.1.42
   galct-D => H2O + 5-Dehydro-4-deoxy-D-glucarate  (cytosol)

50. Galactonate dehydratase, EC 4.2.1.140, 4.2.1.6
   galctn-D => 2-Dehydro-3-deoxy-D-galactonate + H2O  (cytosol)

51. 2-dehydro-3-deoxygalactonokinase, EC 2.7.1.178, 2.7.1.58
   2-Dehydro-3-deoxy-D-galactonate + ATP C10H12N5O13P3 => ADP C10H12N5O10P2 + H+ + 2-Dehydro-3-deoxy-D-galactonate 6-phosphate  (cytosol)

52. A-galactosidase (melibiose), EC 3.2.1.22
   H2O + Melibiose C12H22O11 => D-Galactose + glc-D  (cytosol)

53. Galactokinase, EC 2.7.1.6
   ATP C10H12N5O13P3 + D-Galactose <=> ADP C10H12N5O10P2 + H+ + Alpha-D-Galactose 1-phosphate  (cytosol)

54. UDPglucose--hexose-1-phosphate uridylyltransferase, EC 2.7.7.12
   Alpha-D-Galactose 1-phosphate + UDPglucose <=> D-Glucose 1-phosphate + UDPgalactose  (cytosol)

55. Maltodextrin phosphorylase (maltopentaose), EC 2.4.1.1
   Maltopentaose + Phosphate <=> D-Glucose 1-phosphate + Maltotetraose  (cytosol)

56. Maltodextrin phosphorylase (maltohexaose), EC 2.4.1.1
   Maltohexaose + Phosphate <=> D-Glucose 1-phosphate + Maltopentaose  (cytosol)

57. Amylomaltase (maltopentaose), EC 2.4.1.25
   Maltose C12H22O11 + Maltopentaose => Maltohexaose + glc-D  (cytosol)

58. Amylomaltase (maltohexaose), EC 2.4.1.25
   Maltose C12H22O11 + Maltohexaose => glc-D + Maltoheptaose  (cytosol)

59. Maltodextrin glucosidase (maltoheptaose), EC 3.2.1.20
   H2O + Maltoheptaose => Maltohexaose + glc-D  (cytosol)

60. Maltodextrin glucosidase (maltopentaose), EC 3.2.1.20, 3.2.1.74
   H2O + Maltopentaose => Maltotetraose + glc-D  (cytosol)

61. Amylomaltase (maltotetraose), EC 2.4.1.25
   Maltose C12H22O11 + Maltotetraose => glc-D + Maltopentaose  (cytosol)

62. Maltodextrin glucosidase (maltotetraose)
   H2O + Maltotetraose => Maltotriose C18H32O16 + glc-D  (cytosol)

63. Amylomaltase (maltotriose), EC 2.4.1.25
   Maltose C12H22O11 + Maltotriose C18H32O16 => Maltotetraose + glc-D  (cytosol)

64. Maltodextrin glucosidase (maltotriose), EC 3.2.1.20
   H2O + Maltotriose C18H32O16 => glc-D + Maltose C12H22O11  (cytosol)

65. Glucarate dehydratase, EC 4.2.1.40
   D-Glucarate => H2O + 5-Dehydro-4-deoxy-D-glucarate  (cytosol)

66. Galactitol-1-phosphate dehydrogenase, EC 1.1.1.251, 1.1.1.
   Galactitol 1-phosphate + NAD+ <=> H+ + tag6p-D + NADH  (cytosol)

67. Phosphofructokinase, EC 2.7.1.11, 2.7.1.144, 2.7.1.56
   ATP C10H12N5O13P3 + tag6p-D => tagdp-D + ADP C10H12N5O10P2 + H+  (cytosol)

68. Glycolate oxidase
   Glycolate C2H3O3 + Menaquinone 8 => Menaquinol 8 + Glyoxylate  (cytosol)

69. Glucuronate isomerase (D-glucuronate), EC 5.3.1.12
   D-Glucuronate <=> D-Fructuronate  (cytosol)

70. Glucuronate isomerase (D-galacturonate), EC 5.3.1.12
   D-Galacturonate <=> D-Tagaturonate  (cytosol)

71. Tagaturonate reductase, EC 1.1.1.58
   D-Altronate + NAD+ <=> H+ + D-Tagaturonate + NADH  (cytosol)

72. 4-hydroxy-2-oxopentanoate aldolase, EC 4.1.2, 4.1.2.n4, 4.1.3.39
   4-Hydroxy-2-oxopentanoate => Pyruvate + Acetaldehyde  (cytosol)

73. Aldehyde dehydrogenase (acetaldehyde, NAD), EC 1.2.1.3, 1.2.1.5
   Acetaldehyde + H2O + NAD+ => Acetate + 2 H+ + NADH  (cytosol)

74. Hydroxypyruvate isomerase, EC 5.3.1.22
   Hydroxypyruvate <=> 2-Hydroxy-3-oxopropanoate  (cytosol)

75. Hydroxypyruvate reductase (NADPH), EC 1.1.1, 1.1.1.79, 1.1.1.81
   H+ + Hydroxypyruvate + NADPH => NADP+ + (R)-Glycerate  (cytosol)

76. B-galactosidase, EC 3.2.1.108, 3.2.1.23
   H2O + Lactose C12H22O11 => D-Galactose + glc-D  (cytosol)

77. Methylmalonyl-CoA decarboxylase, EC 4.1.1.41, 4.1.1.9
   H+ + (S)-Methylmalonyl-CoA => CO2 + Propanoyl-CoA  (cytosol)

78. 2-methylcitrate synthase, EC 2.3.3.5
   H2O + Oxaloacetate + Propanoyl-CoA => H+ + 2-Methylcitrate + CoA  (cytosol)

79. 2-methylcitrate dehydratase, EC 4.2.1.79
   2-Methylcitrate => H2O + Cis-2-Methylaconitate  (cytosol)

80. Phosphate acetyltransferase, EC 2.3.1.222, 2.3.1.8
   Phosphate + Propanoyl-CoA => Propanoyl phosphate + CoA  (cytosol)

81. D-mannonate hydrolyase, EC 4.2.1.8
   D-Mannonate => 2-Dehydro-3-deoxy-D-gluconate + H2O  (cytosol)

82. 2-dehydro-3-deoxygluconokinase, EC 2.7.1.178, 2.7.1.45
   2-Dehydro-3-deoxy-D-gluconate + ATP C10H12N5O13P3 => ADP C10H12N5O10P2 + 2-Dehydro-3-deoxy-D-gluconate 6-phosphate + H+  (cytosol)

83. 2-Oxobutanoate formate lyase, EC 2.3.1, 2.3.1.54
   2-Oxobutanoate + CoA => Propanoyl-CoA + Formate  (cytosol)

84. Phenylacetate-CoA ligase, EC 6.2.1.30
   ATP C10H12N5O13P3 + CoA + Phenylacetic acid => Diphosphate + AMP C10H12N5O7P + Phenylacetyl-CoA  (cytosol)

85. Phosphomannomutase, EC 5.4.2.8
   D-Mannose 1-phosphate <=> D-Mannose 6-phosphate  (cytosol)

86. Phosphopentomutase, EC 5.4.2, 5.4.2.2, 5.4.2.7
   Alpha-D-Ribose 1-phosphate <=> Alpha-D-Ribose 5-phosphate  (cytosol)

87. Phosphopentomutase 2 (deoxyribose), EC 5.4.2.7
   2-Deoxy-D-ribose 1-phosphate <=> 2-Deoxy-D-ribose 5-phosphate  (cytosol)

88. Deoxyribose-phosphate aldolase, EC 4.1.2.4
   2-Deoxy-D-ribose 5-phosphate => Acetaldehyde + Glyceraldehyde 3-phosphate  (cytosol)

89. Ribokinase, EC 2.7.1.15
   ATP C10H12N5O13P3 + rib-D => ADP C10H12N5O10P2 + H+ + Alpha-D-Ribose 5-phosphate  (cytosol)

90. L-rhamnose isomerase, EC 5.3.1.14
   L-Rhamnose <=> L-Rhamnulose  (cytosol)

91. Rhamnulokinase, EC 2.7.1.5
   ATP C10H12N5O13P3 + L-Rhamnulose => ADP C10H12N5O10P2 + H+ + L-Rhamnulose 1-phosphate  (cytosol)

92. Taurine dioxygenase, EC 1.14.11.17
   2-Oxoglutarate + O2 + Taurine C2H7NO3S => Sulfite + CO2 + Succinate + H+ + Aminoacetaldehyde  (cytosol)

93. Trehalose-6-phosphate hydrolase, EC 3.2.1.122, 3.2.1.93
   H2O + Alpha,alpha'-Trehalose 6-phosphate => D-Glucose 6-phosphate + glc-D  (cytosol)

94. Trehalose-phosphatase, EC 3.1.3.12
   H2O + Alpha,alpha'-Trehalose 6-phosphate => Phosphate + Trehalose  (cytosol)

95. Alpha,alpha-trehalase, EC 3.2.1.28
   H2O + Trehalose => 2 glc-D  (cytosol)

96. L-xylulose 5-phosphate 3-epimerase, EC 5.-.-.-, 5.1.3.22
   xu5p-L => ru5p-L  (cytosol)

97. Xylose isomerase, EC 5.3.1.5
   xyl-D <=> xylu-D  (cytosol)

98. Xylulokinase, EC 2.7.1.17
   ATP C10H12N5O13P3 + xylu-D => ADP C10H12N5O10P2 + H+ + xu5p-D  (cytosol)